Glutathione metabolism in Eggerthella lenta DSM 2243
Subsystem of 479437.5 (emmamglass/Bacterial_Pathogens_GENRE_Database), a genome-scale metabolic model of Eggerthella lenta DSM 2243. It holds 6 reactions and 5 genes.
The model file names no subsystems; reactions are grouped by the subsystem or pathway that their identifiers have in BiGG, VMH, KEGG or MetaCyc, so a group may be only a fragment of its pathway.
The model names genes by KEGG entries, such as leb:G7066_01435. These are probably homologs, not this organism's own genes.

1. Cytosol Aminopeptidase, EC 3.4.11.1, 3.4.11.2, 3.4.11.23
   R-S-Cysteinylglycine + H2O <-> R-S-Alanine + Glycine  (cytosol)
   Genes: leb:G7066_01435

2. L-cysteinylglycine dipeptidase, EC 3.4.11.1, 3.4.11.2, 3.4.11.23
   Cys-Gly + H2O <-> Glycine + L-Cysteine  (cytosol)
   Genes: leb:G7066_01435

3. Gamma-Glutamylcysteine Synthetase, EC 6.3.2.2
   ATP + L-Glutamate + L-Cysteine -> gamma-Glutamylcysteine + ADP + Phosphate + H+  (cytosol)
   Genes: ele:Elen_2348

4. Isocitrate Dehydrogenase (Nadp+), EC 1.1.1.42
   NADP + Isocitrate -> NADPH + CO2 + 2-Oxoglutarate  (cytosol)
   Genes: ele:Elen_1459

5. Glutathione Reductase (Nadph), EC 1.6.4.2, 1.8.1.7
   Oxidized glutathione + NADPH + H+ <-> NADP + 2 GSH  (cytosol)
   Genes: llm:llmg_2331

6. GLUTATHIONE PEROXIDASE 6, EC 1.11.1.9
   H2O2 + 2 GSH -> 2 H2O + Oxidized glutathione  (cytosol)
   Genes: ele:Elen_2679